One subsystem of 626940.0 (lanl/friendlyNets), a genome-scale metabolic model of Phascolarctobacterium succinatutens: 24 reactions and 8 genes.
The model file names no subsystems; reactions are grouped by the subsystem or pathway that their identifiers have in BiGG, VMH, KEGG or MetaCyc, so a group may be only a fragment of its pathway.

- (R)-3-Hydroxyoctanoyl-[acyl-carrier protein] <-> (2E)-Octenoyl-[acp] + H2O in the cytosol. (3R)-3-Hydroxybutanoyl-[acyl-carrier-protein] hydro-lyase (EC 2.3.1.85, 2.3.1.86, 4.2.1.58), encoded by UQT42295.1.
- (R)-3-Hydroxybutanoyl-[acyl-carrier protein] <-> But-2-enoyl-[acyl-carrier protein] + H2O in the cytosol. (3R)-3-Hydroxybutanoyl-[acyl-carrier-protein] hydro-lyase (EC 4.2.1.58), encoded by UQT42295.1.
- HMA <-> (2E)-Tetradecenoyl-[acp] + H2O in the cytosol. (3R)-3-Hydroxypalmitoyl-[acyl-carrier-protein] hydro-lyase (EC 2.3.1.85, 2.3.1.86, 4.2.1.59), encoded by UQT42295.1.
- R-3-hydroxypalmitoyl-acyl-carrierprotein- + NADP <-> 3-oxohexadecanoyl-acp + NADPH in the cytosol. (3R)-3-Hydroxypalmitoyl-[acyl-carrier-protein]:NADP+ oxidoreductase (EC 1.1.1.100, 2.3.1.85, 2.3.1.86), encoded by UQT42593.1.
- D-3-Hydroxydodecanoyl-[acp] + NADP <-> NADPH + 3-oxododecanoyl-acp in the cytosol. (3R)-3-Hydroxydodecanoyl-[acyl-carrier-protein]:NADP+ oxidoreductase (EC 1.1.1.100, 2.3.1.85, 2.3.1.86), encoded by UQT42593.1.
- (R)-3-Hydroxydecanoyl-[acyl-carrier protein] + NADP <-> 3-oxodecanoyl-acp + NADPH + H+ in the cytosol. (3R)-3-Hydroxydecanoyl-[acyl-carrier-protein]:NADP+ oxidoreductase (EC 1.1.1.100, 2.3.1.85, 2.3.1.86), encoded by UQT42593.1.
- D-3-Hydroxyhexanoyl-[acp] + NADP <-> NADPH + 3-Oxohexanoyl-[acp] in the cytosol. (3R)-3-Hydroxyhexanoyl-[acyl-carrier-protein]:NADP+ oxidoreductase (EC 1.1.1.100, 2.3.1.85, 2.3.1.86), encoded by UQT42593.1.
- D-3-Hydroxyhexanoyl-[acp] <-> (2E)-Hexenoyl-[acp] + H2O in the cytosol. (3R)-3-Hydroxybutanoyl-[acyl-carrier-protein] hydro-lyase (EC 2.3.1.85, 2.3.1.86, 4.2.1.58), encoded by UQT42295.1.
- NADP + (R)-3-Hydroxybutanoyl-[acyl-carrier protein] <-> NADPH + Acetoacetyl-ACP in the cytosol. (3R)-3-Hydroxybutanoyl-[acyl-carrier protein]:NADP+ oxidoreductase (EC 1.1.1.100, 2.3.1.85, 2.3.1.86), encoded by UQT42593.1.
- ATP + CoA + Palmitate -> Palmitoyl-CoA + PPi + AMP + H+ in the cytosol. Palmitate:CoA ligase (AMP-forming) (EC 6.2.1.3), encoded by UQT42776.1.
- NADP + HMA <-> NADPH + 3-oxotetradecanoyl-acp in the cytosol. (3R)-3-Hydroxytetradecanoyl-[acyl-carrier-protein]:NADP+ oxidoreductase (EC 1.1.1.100, 2.3.1.85, 2.3.1.86), encoded by UQT42593.1.
- D-3-Hydroxydodecanoyl-[acp] <-> (2E)-Dodecenoyl-[acp] + H2O in the cytosol. (3R)-3-Hydroxybutanoyl-[acyl-carrier-protein] hydro-lyase (EC 2.3.1.85, 2.3.1.86, 4.2.1.58), encoded by UQT42295.1.
- ATP + Acetyl-CoA + H2CO3 -> ADP + Phosphate + H+ + Malonyl-CoA in the cytosol. Acetyl-CoA:carbon-dioxide ligase (ADP-forming) (EC 6.4.1.2), encoded by UQT41599.1.
- Malonyl-CoA + H+ + ACP <-> CoA + Malonyl-acyl-carrierprotein- in the cytosol. Malonyl-CoA:[acyl-carrier-protein] S-malonyltransferase (EC 2.3.1.39, 2.3.1.85, 2.3.1.86), encoded by UQT42592.1 or UQT42594.1.
- Butyryl-ACP + Malonyl-acyl-carrierprotein- -> 3-Oxohexanoyl-[acp] + CO2 + ACP in the cytosol. butyryl-[acyl-carrier protein]:malonyl-[acyl-carrier-protein] C-acyltransferase (decarboxylating) (EC 2.3.1.179, 2.3.1.180, 2.3.1.41), encoded by UQT42596.1.
- Acetyl-CoA + ACP <-> CoA + Acetyl-ACP in the cytosol. acetyl-CoA:[acyl-carrier-protein] S-acetyltransferase (EC 2.3.1.179, 2.3.1.180, 2.3.1.38), encoded by UQT42594.1.
- Acetyl-ACP + Malonyl-acyl-carrierprotein- -> CO2 + Acetoacetyl-ACP + ACP in the cytosol. Acyl-[acyl-carrier-protein]:malonyl-[acyl-carrier-protein] C-acyltransferase (decarboxylating) (EC 2.3.1.179, 2.3.1.180, 2.3.1.41), encoded by UQT42596.1.
- Hexanoyl-ACP + H+ + Malonyl-acyl-carrierprotein- -> 3-oxooctanoyl-acp + CO2 + ACP in the cytosol. hexanoyl-[acyl-carrier protein]:malonyl-[acyl-carrier-protein] C-acyltransferase (decarboxylating) (EC 2.3.1.179, 2.3.1.180, 2.3.1.41), encoded by UQT42596.1.
- NADP + (R)-3-Hydroxyoctanoyl-[acyl-carrier protein] <-> NADPH + H+ + 3-oxooctanoyl-acp in the cytosol. (3R)-3-Hydroxyoctanoyl-[acyl-carrier-protein]:NADP+ oxidoreductase (EC 1.1.1.100, 2.3.1.85, 2.3.1.86), encoded by UQT42593.1.
- Acetyl-CoA + Malonyl-acyl-carrierprotein- -> Acetoacetyl-ACP + CoA + CO2 in the cytosol. FabH (EC 2.3.1.180), encoded by UQT42591.1.
- Decanoyl-ACP + Malonyl-acyl-carrierprotein- -> 3-oxododecanoyl-acp + CO2 + ACP in the cytosol. Decanoyl-[acyl-carrier protein]:malonyl-[acyl-carrier-protein] C-acyltransferase (decarboxylating) (EC 2.3.1.179, 2.3.1.180, 2.3.1.41), encoded by UQT42596.1.
- Dodecanoyl-ACP + Malonyl-acyl-carrierprotein- -> 3-oxotetradecanoyl-acp + CO2 + ACP in the cytosol. dodecanoyl-[acyl-carrier-protein]:malonyl-[acyl-carrier-protein] C-acyltransferase (decarboxylating) (EC 2.3.1.179, 2.3.1.180, 2.3.1.41), encoded by UQT42596.1.
- Myristoyl-ACP + Malonyl-acyl-carrierprotein- -> CO2 + 3-oxohexadecanoyl-acp + ACP in the cytosol. Tetradecanoyl-[acyl-carrier protein]:malonyl-[acyl-carrier-protein] C-acyltransferase (decarboxylating) (EC 2.3.1.179, 2.3.1.180, 2.3.1.41), encoded by UQT42596.1.
- Octanoyl-ACP + Malonyl-acyl-carrierprotein- -> CO2 + 3-oxodecanoyl-acp + ACP in the cytosol. Octanoyl-[acyl-carrier protein]:malonyl-[acyl-carrier-protein] C-acyltransferase (decarboxylating) (EC 2.3.1.179, 2.3.1.180, 2.3.1.41), encoded by UQT42596.1.

Genes: UQT42295.1, UQT42596.1, UQT42591.1, UQT42593.1, UQT42592.1, UQT42594.1, UQT42776.1, UQT41599.1

Subsystem: Fatty acid biosynthesis